indole-3-acetate biosynthesis VI (bacteria) in an organism or community that the file does not name
Subsystem of bin_026 (David-Lee86/min-com-choc), a genome-scale metabolic model of an organism or community that the file does not name. It holds 3 reactions and 9 genes.

reaction | equation | compartment | EC | gene rule | PMID
L-Tryptophan:2-oxoglutarate aminotransferase | L-tryptophan + 2-oxoglutarate ⇌ (indol-3-yl)pyruvate + L-glutamate | cytosol | - | (bin_026_contig353_6176_6505_-) or (bin_026_contig453_1997_2278_+) or (bin_026_contig453_1325_1654_+) or (bin_026_contig453_2292_2522_+) or (bin_026_contig353_6512_6901_-) or (bin_026_contig453_1645_2037_+) | -
Indol-3-yl-pyruvate carboxy-lyase | H+ + (indol-3-yl)pyruvate → CO2 + (indol-3-yl)acetaldehyde | cytosol | - | (bin_026_contig70_8926_9657_+) or (bin_026_contig70_10439_10591_+) or (bin_026_contig70_9777_10379_+) | -
indole-3-acetaldehyde:oxygen oxidoreductase | (indol-3-yl)acetaldehyde + dioxygen + H2O → H+ + (indol-3-yl)acetate + hydrogen peroxide | cytosol | - | - | -

Genes: bin_026_contig70_8926_9657_+, bin_026_contig70_10439_10591_+, bin_026_contig70_9777_10379_+, bin_026_contig353_6176_6505_-, bin_026_contig453_1997_2278_+, bin_026_contig453_1325_1654_+, bin_026_contig453_2292_2522_+, bin_026_contig353_6512_6901_-, bin_026_contig453_1645_2037_+